# De Novo Triacylglycerol Biosynthesis TG(20:2(11Z,14Z)/15:0/20:4(5Z,8Z,11Z,14Z)) (SMP0160186)

Organism: Bos taurus
Category: Metabolite Pathway / Metabolic
Propagated by homology from SMP0034536

## Summary
A triglyceride (TG, triacylglycerol, TAG, or triacylglyceride) is an ester derived from glycerol and three fatty acids. Triglycerides are the main constituents of body fat in humans and other animals, as well as vegetable fat. They are also present in the blood to enable the bidirectional transference of adipose fat and blood glucose from the liver, and are a major component of human skin oils. (Wikipedia) De novo biosynthesis of triglycerides is also known as the phosphatidic acid pathway, and it is mainly associated with the liver and adipose tissue. All membrane-localized enzymes are coloured dark green in the image. First, dihydroxyacetone phosphate (or glycerone phosphate) from glycolysis is used by the cytosolic enzyme glycerol-3-phosphate dehydrogenase [NAD(+)] to synthesize sn-glycerol 3-phosphate. Second, the mitochondrial outer membrane enzyme glycerol-3-phosphate acyltransferase esterifies an acyl-group to the sn-1 position of sn-glycerol 3-phosphate to form 1-acyl-sn-glycerol 3-phosphate (lysophosphatidic acid or LPA). The next three steps are localized to the endoplasmic reticulum membrane. The enzyme 1-acyl-sn-glycerol-3-phosphate acyltransferase converts LPA into phosphatidic acid (1,2-diacyl-sn-glycerol 3-phosphate) by esterifying an acyl-group to the sn-2 position of the glycerol backbone. Next, magnesium-dependent phosphatidate phosphatase catalyzes the conversion of phosphatidic acid into diacylglycerol. Last, the enzyme diacylglycerol O-acyltransferase synthesizes triacylglycerol from diacylglycerol and a fatty acyl-CoA.

## Proteins
Glycerol-3-phosphate dehydrogenase [NAD(+)], cytoplasmic (GPD1, Q5EA88)

## Metabolites
Arachidonyl-CoA; Coenzyme A; DG(20:2(11Z,14Z)/15:0/0:0); Dihydroxyacetone phosphate; Eicosadienoyl-CoA; Glycerol 3-phosphate; Hydrogen Ion; LysoPA(20:2(11Z,14Z)/0:0); NAD; NADH; PA(20:2(11Z,14Z)/15:0); Pentadecanoyl-CoA; Phosphate; TG(20:2(11Z,14Z)/15:0/20:4(5Z,8Z,11Z,14Z)); Water

## Reactions among these elements
1. Dihydroxyacetone phosphate + NADH => Glycerol 3-phosphate + NAD; enzyme: Glycerol-3-phosphate dehydrogenase [NAD(+)], cytoplasmic (GPD1)
2. Eicosadienoyl-CoA + Glycerol 3-phosphate => Coenzyme A + LysoPA(20:2(11Z,14Z)/0:0); enzyme: Glycerol-3-phosphate acyltransferase (GNPAT)
3. LysoPA(20:2(11Z,14Z)/0:0) + Pentadecanoyl-CoA => Coenzyme A + PA(20:2(11Z,14Z)/15:0); enzyme: 1-Acyl-sn-glycerol-3-phosphate acyltransferase
4. PA(20:2(11Z,14Z)/15:0) + Water => DG(20:2(11Z,14Z)/15:0/0:0) + Phosphate; enzyme: Phosphatidate phosphatase
5. DG(20:2(11Z,14Z)/15:0/0:0) + Arachidonyl-CoA => TG(20:2(11Z,14Z)/15:0/20:4(5Z,8Z,11Z,14Z)) + Coenzyme A; enzyme: Diacylglycerol O-acyltransferase

## References
PMID 16305752, PMID 16276094, PMID 11860120, PMID 19393038, PMID 11827942, PMID 12077321